halo_metacyc_kegg (Halo-GEM): bisucaberin biosynthesis
Organism: an organism that the file does not name
4 reactions and 2 genes.

reaction | equation | compartment | EC | gene rule | PMID
hydroxycadaverine succinyl-transferase;hydroxycadaverine acyl transferase | N-hydroxycadaverine + succinyl-CoA => CoA + N-hydroxy-N-succinylcadaverine | system | - | TD01GL003570 | 15600304
pre-bisucaberin synthetase | ATP + 2 N-hydroxy-N-succinylcadaverine => AMP + pre-bisucaberin + diphosphate + H+ | system | - | TD01GL003570 | 18956041
pre-bisucaberin cyclase | ATP + pre-bisucaberin => AMP + bisucaberin + diphosphate + H+ | system | - | TD01GL003570 | 18956041
L-lysine decarboxylase | L-lysine + H+ => cadaverine + CO2 | system | 4.1.1.18 | TD01GL003567 | -